2702.468 (emmamglass/bacterialvaginosis_interactions): Glycerophospholipid metabolism
Organism: Gardnerella vaginalis
6 reactions and 5 genes.
The model file names no subsystems; reactions are grouped by the subsystem or pathway that their identifiers have in BiGG, VMH, KEGG or MetaCyc, so a group may be only a fragment of its pathway.
Identifiers like gva:HMPREF0424_1234 are KEGG genes, often of other species, which seem to stand in for this genome's matching genes.

- NAD + Glycerol-3-phosphate <-> NADH + H+ + Glycerone-phosphate in the cytosol. 1.1.1.8-RXN (EC 1.1.1.94), encoded by gva:HMPREF0424_1234.
- NADP + Glycerol-3-phosphate <-> NADPH + H+ + Glycerone-phosphate in the cytosol. Glycerol-3-Phosphate Dehydrogenase (Nad(P)+)-(Nadp) (EC 1.1.1.94), encoded by gva:HMPREF0424_1234.
- 1,2-diacyl-sn-glycerol 3-phosphate + CTP <-> PPi + CDP-diacylglycerol in the cytosol. CTP:phosphatidate cytidyltransferase (EC 2.7.7.41), encoded by gva:HMPREF0424_0805.
- CDP-diacylglycerol + Glycerol-3-phosphate <-> CMP + Phosphatidylglycerophosphate + H+ in the cytosol. CDPdiacylglycerol:sn-glycerol-3-phosphate 3-phosphatidyltransferase (EC 2.7.8.5), encoded by gva:HMPREF0424_0840 or gva:HMPREF0424_1023.
- Phosphatidylglycerol + CDP-diacylglycerol <-> Cardiolipin + CMP + H+ in the cytosol. Cdp-Diacylglycerol:Phosphatidylglycerol 3-Phosphatidyltransferase (EC 2.7.8.-), encoded by gva:HMPREF0424_0802.
- CTP + Glycerol-3-phosphate <-> PPi + CDPglycerol in the cytosol. CTP:sn-glycerol-3-phosphate cytidylyltransferase (EC 2.7.7.39), no gene assigned.